One subsystem of AGORA2 Lactobacillus iners AB 1, a genome-scale metabolic model of Lactobacillus iners AB 1, version 2.01: 7 reactions and 10 genes.
Reactions are grouped by the subsystem they have in other AGORA2 strains.

reaction | equation | compartment | EC | gene rule | PMID
L-arabinose isomerase | L-arabinose <=> L-Ribulose | cytoplasm | 5.3.1.4 | G6Z82_RS04420 or LINAB1_RS0103785 | -
GDP-L-galactose phosphorylase | phosphate + GDP-L-galactose <=> D-galactopyranose 1-phosphate + GDP + H+ | cytoplasm | - | WP_006734094.1 | -
D-Galactono-1,4-lactone hydroxyacylhydrolase | gamma-D-Galactonolactone + H2O <=> D-Galactonate + H+ | cytoplasm | - | pth | -
ATP:D-galacturonate 1-phosphotransferase | ATP + D-Galacturonate <=> ADP + D-Galacturonate 1-phosphate | cytoplasm | - | LINAB1_RS0104115 or udk | -
L-ribulose-5-phosphate 3-epimerase | L-Ribulose 5-phosphate <=> L-Xylulose 5-phosphate | cytoplasm | - | 713605.5.783_38.peg | -
Rhamnulose-1-phosphate aldolase (xylulose-1-phosphate) | L-Xylulose 1-phosphate => Dihydroxyacetone phosphate + glycolaldehyde | cytoplasm | 4.1.2.19 | LINAB1_RS0104210 | -
xylose isomerase | aldehydo-D-xylose <=> D-xylulose | cytoplasm | 5.3.1.5 | WP_006729226.1 or LINAB1_RS0103805 | -

Genes: G6Z82_RS04420, LINAB1_RS0103785, WP_006734094.1, pth, LINAB1_RS0104115, udk, 713605.5.783_38.peg, LINAB1_RS0104210, WP_006729226.1, LINAB1_RS0103805

Subsystem: Pentose and glucuronate interconversions